One subsystem of iJO1366b (jarlemag/Metabolic-network-analysis), a genome-scale metabolic model of Escherichia coli str. K-12 substr. MG1655: 246 reactions and 24 genes (part 1 of 2).

reaction | equation | compartment | EC | gene rule | PMID
acyl-(acyl carrier protein):phosphate acyltransferase (C12:0) | Dodecanoyl-ACP (n-C12:0ACP) + H+ + Phosphate => acyl carrier protein + Dodecanoly-phosphate (n-C12:0) | cytoplasm | - | acpP and plsX | -
acyl-phosphate:glycerol-3-phosphate acyltransferase (C12:0) | Dodecanoly-phosphate (n-C12:0) + Glycerol 3-phosphate => 1-dodecanoyl-sn-glycerol 3-phosphate + H+ + Phosphate | cytoplasm | - | plsY | -
1-tetradecanoyl-sn-glycerol 3-phosphate O-acyltransferase (n-C12:0) | 1-dodecanoyl-sn-glycerol 3-phosphate + Dodecanoyl-ACP (n-C12:0ACP) => acyl carrier protein + 1,2-didodecanoyl-sn-glycerol 3-phosphate | cytoplasm | 2.3.1.51 | plsC | -
CDP-diacylglycerol synthetase (n-C12:0) | CTP + H+ + 1,2-didodecanoyl-sn-glycerol 3-phosphate => CDP-1,2-didodecanoylglycerol + Diphosphate | cytoplasm | 2.7.7.41 | cdsA | -
CDP-Diacylglycerol pyrophostatase (n-C12:0) | CDP-1,2-didodecanoylglycerol + H2O => CMP + 2 H+ + 1,2-didodecanoyl-sn-glycerol 3-phosphate | cytoplasm | 3.6.1.26 | cdh | -
Phosphatidate phosphatase (n-C12:0) | H2O + 1,2-didodecanoyl-sn-glycerol 3-phosphate => 1,2-Diacyl-sn-glycerol (didodecanoyl, n-C12:0) + Phosphate | cytoplasm | 3.1.3.4 | pgpB | -
diacylglycerol kinase (n-C12:0) | 1,2-Diacyl-sn-glycerol (didodecanoyl, n-C12:0) + ATP => ADP + H+ + 1,2-didodecanoyl-sn-glycerol 3-phosphate | cytoplasm | 2.7.1.107 | dgkA | -
Phosphatidylglycerol synthase (n-C12:0) | CDP-1,2-didodecanoylglycerol + Glycerol 3-phosphate => CMP + H+ + Phosphatidylglycerophosphate (didodecanoyl, n-C12:0) | cytoplasm | 2.7.8.5 | pgsA | -
phosphatidylglycerol phosphate phosphatase (n-C14:0) | H2O + Phosphatidylglycerophosphate (didodecanoyl, n-C12:0) => Phosphatidylglycerol (didodecanoyl, n-C12:0) + Phosphate | cytoplasm | 3.1.3.27 | pgpB or pgpA | -
Lysophospholipase L2 (acyltransferase, 2-acyl-glycerophosphoethanolamine, n-C12:0) | 2-Acyl-sn-glycero-3-phosphoethanolamine (n-C12:0) + Phosphatidylglycerol (didodecanoyl, n-C12:0) => acyl phosphatidylglycerol (n-C12:0) + sn-Glycero-3-phosphoethanolamine | cytoplasm | - | pldB | -
Glycerophosphodiester phosphodiesterase (Glycerophosphoethanolamine) | sn-Glycero-3-phosphoethanolamine + H2O => Ethanolamine + Glycerol 3-phosphate + H+ | cytoplasm | 3.1.4.46 | ugpQ | -
acyl-phosphate:glycerol-3-phosphate acyltransferase (C14:0) | Glycerol 3-phosphate + Tetradecanoyl-phosphate (n-C14:0) => 1-tetradecanoyl-sn-glycerol 3-phosphate + H+ + Phosphate | cytoplasm | - | plsY | -
1-tetradecanoyl-sn-glycerol 3-phosphate O-acyltransferase (n-C14:0) | 1-tetradecanoyl-sn-glycerol 3-phosphate + Myristoyl-ACP (n-C14:0ACP) => acyl carrier protein + 1,2-ditetradecanoyl-sn-glycerol 3-phosphate | cytoplasm | 2.3.1.51 | plsC | -
CDP-diacylglycerol synthetase (n-C14:0) | CTP + H+ + 1,2-ditetradecanoyl-sn-glycerol 3-phosphate => CDP-1,2-ditetradecanoylglycerol + Diphosphate | cytoplasm | 2.7.7.41 | cdsA | -
CDP-Diacylglycerol pyrophostatase (n-C14:0) | CDP-1,2-ditetradecanoylglycerol + H2O => CMP + 2 H+ + 1,2-ditetradecanoyl-sn-glycerol 3-phosphate | cytoplasm | 3.6.1.26 | cdh | -
Phosphatidate phosphatase (n-C14:0) | H2O + 1,2-ditetradecanoyl-sn-glycerol 3-phosphate => 1,2-Diacyl-sn-glycerol (ditetradecanoyl, n-C14:0) + Phosphate | cytoplasm | 3.1.3.4 | pgpB | -
diacylglycerol kinase (n-C14:0) | 1,2-Diacyl-sn-glycerol (ditetradecanoyl, n-C14:0) + ATP => ADP + H+ + 1,2-ditetradecanoyl-sn-glycerol 3-phosphate | cytoplasm | 2.7.1.107 | dgkA | -
Phosphatidylglycerol synthase (n-C14:0) | CDP-1,2-ditetradecanoylglycerol + Glycerol 3-phosphate => CMP + H+ + Phosphatidylglycerophosphate (ditetradecanoyl, n-C14:0) | cytoplasm | 2.7.8.5 | pgsA | -
phosphatidylglycerol phosphate phosphatase (n-C14:0) | H2O + Phosphatidylglycerophosphate (ditetradecanoyl, n-C14:0) => Phosphatidylglycerol (ditetradecanoyl, n-C14:0) + Phosphate | cytoplasm | 3.1.3.27 | pgpB or pgpA | -
Lysophospholipase L2 (acyltransferase, 2-acyl-glycerophosphoethanolamine, n-C14:0) | 2-Acyl-sn-glycero-3-phosphoethanolamine (n-C14:0) + Phosphatidylglycerol (ditetradecanoyl, n-C14:0) => acyl phosphatidylglycerol (n-C14:0) + sn-Glycero-3-phosphoethanolamine | cytoplasm | - | pldB | -
Lysophospholipase L2 (acyltransferase, 2-acyl-glycerophosphoglycerol, n-C14:0) | 2-Acyl-sn-glycero-3-phosphoglycerol (n-C14:0) + Phosphatidylglycerol (ditetradecanoyl, n-C14:0) => acyl phosphatidylglycerol (n-C14:0) + Glycerophosphoglycerol | cytoplasm | - | pldB | -
Glycerophosphodiester phosphodiesterase (Glycerophosphoglycerol) | Glycerophosphoglycerol + H2O => Glycerol + Glycerol 3-phosphate + H+ | cytoplasm | 3.1.4.46 | ugpQ | -
acyl-phosphate:glycerol-3-phosphate acyltransferase (C14:1) | Glycerol 3-phosphate + Tetradecanoyl-phosphate (n-C14:1) => 1-tetradec-7-enoyl-sn-glycerol 3-phosphate + H+ + Phosphate | cytoplasm | - | plsY | -
1-tetradec-7-enoyl-sn-glycerol 3-phosphate O-acyltransferase (n-C14:1) | 1-tetradec-7-enoyl-sn-glycerol 3-phosphate + cis-tetradec-7-enoyl-[acyl-carrier protein] (n-C14:1) => acyl carrier protein + 1,2-ditetradec-7-enoyl-sn-glycerol 3-phosphate | cytoplasm | 2.3.1.51 | plsC | -
CDP-diacylglycerol synthetase (n-C14:1) | CTP + H+ + 1,2-ditetradec-7-enoyl-sn-glycerol 3-phosphate => CDP-1,2-ditetradec-7-enoylglycerol + Diphosphate | cytoplasm | 2.7.7.41 | cdsA | -
CDP-Diacylglycerol pyrophostatase (n-C14:1) | CDP-1,2-ditetradec-7-enoylglycerol + H2O => CMP + 2 H+ + 1,2-ditetradec-7-enoyl-sn-glycerol 3-phosphate | cytoplasm | 3.6.1.26 | cdh | -
Phosphatidate phosphatase (n-C14:1) | H2O + 1,2-ditetradec-7-enoyl-sn-glycerol 3-phosphate => 1,2-Diacyl-sn-glycerol (ditetradec-7-enoyl, n-C14:1) + Phosphate | cytoplasm | 3.1.3.4 | pgpB | -
diacylglycerol kinase (n-C14:1) | 1,2-Diacyl-sn-glycerol (ditetradec-7-enoyl, n-C14:1) + ATP => ADP + H+ + 1,2-ditetradec-7-enoyl-sn-glycerol 3-phosphate | cytoplasm | 2.7.1.107 | dgkA | -
Phosphatidylglycerol synthase (n-C14:1) | CDP-1,2-ditetradec-7-enoylglycerol + Glycerol 3-phosphate => CMP + H+ + Phosphatidylglycerophosphate (ditetradec-7-enoyl, n-C14:1) | cytoplasm | 2.7.8.5 | pgsA | -
phosphatidylglycerol phosphate phosphatase (n-C14:1) | H2O + Phosphatidylglycerophosphate (ditetradec-7-enoyl, n-C14:1) => Phosphatidylglycerol (ditetradec-7-enoyl, n-C14:1) + Phosphate | cytoplasm | 3.1.3.27 | pgpB or pgpA | -
Lysophospholipase L2 (acyltransferase, 2-acyl-glycerophosphoethanolamine, n-C14:1) | 2-Acyl-sn-glycero-3-phosphoethanolamine (n-C14:1) + Phosphatidylglycerol (ditetradec-7-enoyl, n-C14:1) => acyl phosphatidylglycerol (n-C14:1) + sn-Glycero-3-phosphoethanolamine | cytoplasm | - | pldB | -
Lysophospholipase L2 (acyltransferase, 2-acyl-glycerophosphoglycerol, n-C14:1) | 2-Acyl-sn-glycero-3-phosphoglycerol (n-C14:1) + Phosphatidylglycerol (ditetradec-7-enoyl, n-C14:1) => acyl phosphatidylglycerol (n-C14:1) + Glycerophosphoglycerol | cytoplasm | - | pldB | -
Phosphatidylserine syntase (n-C14:1) | CDP-1,2-ditetradec-7-enoylglycerol + L-Serine => CMP + H+ + phosphatidylserine (ditetradec-7-enoyl, n-C14:1) | cytoplasm | 2.7.8.8 | pssA | -
Phosphatidylserine decarboxylase (n-C14:1) | H+ + phosphatidylserine (ditetradec-7-enoyl, n-C14:1) => CO2 + phosphatidylethanolamine (ditetradec-7-enoyl, n-C14:1) | cytoplasm | 4.1.1.65 | psd | -
acyl-phosphate:glycerol-3-phosphate acyltransferase (C16:0) | Glycerol 3-phosphate + Hexadecanoyl-phosphate (n-C16:0) => 1-hexadecanoyl-sn-glycerol 3-phosphate + H+ + Phosphate | cytoplasm | - | plsY | -
1-hexadecanoyl-sn-glycerol 3-phosphate O-acyltransferase (n-C16:0) | 1-hexadecanoyl-sn-glycerol 3-phosphate + Palmitoyl-ACP (n-C16:0ACP) => acyl carrier protein + 1,2-dihexadecanoyl-sn-glycerol 3-phosphate | cytoplasm | 2.3.1.51 | plsC | -
CDP-diacylglycerol synthetase (n-C16:0) | CTP + H+ + 1,2-dihexadecanoyl-sn-glycerol 3-phosphate => CDP-1,2-dihexadecanoylglycerol + Diphosphate | cytoplasm | 2.7.7.41 | cdsA | -
CDP-Diacylglycerol pyrophostatase (n-C16:0) | CDP-1,2-dihexadecanoylglycerol + H2O => CMP + 2 H+ + 1,2-dihexadecanoyl-sn-glycerol 3-phosphate | cytoplasm | 3.6.1.26 | cdh | -
Phosphatidate phosphatase (n-C16:0) | H2O + 1,2-dihexadecanoyl-sn-glycerol 3-phosphate => 1,2-Diacyl-sn-glycerol (dihexadecanoyl, n-C16:0) + Phosphate | cytoplasm | 3.1.3.4 | pgpB | -
diacylglycerol kinase (n-C16:0) | 1,2-Diacyl-sn-glycerol (dihexadecanoyl, n-C16:0) + ATP => ADP + H+ + 1,2-dihexadecanoyl-sn-glycerol 3-phosphate | cytoplasm | 2.7.1.107 | dgkA | -
Phosphatidylglycerol synthase (n-C16:0) | CDP-1,2-dihexadecanoylglycerol + Glycerol 3-phosphate => CMP + H+ + Phosphatidylglycerophosphate (dihexadecanoyl, n-C16:0) | cytoplasm | 2.7.8.5 | pgsA | -
phosphatidylglycerol phosphate phosphatase (n-C16:0) | H2O + Phosphatidylglycerophosphate (dihexadecanoyl, n-C16:0) => Phosphatidylglycerol (dihexadecanoyl, n-C16:0) + Phosphate | cytoplasm | 3.1.3.27 | pgpA or pgpB | -
Lysophospholipase L2 (acyltransferase, 2-acyl-glycerophosphoethanolamine, n-C16:0) | 2-Acyl-sn-glycero-3-phosphoethanolamine (n-C16:0) + Phosphatidylglycerol (dihexadecanoyl, n-C16:0) => acyl phosphatidylglycerol (n-C16:0) + sn-Glycero-3-phosphoethanolamine | cytoplasm | - | pldB | -
Lysophospholipase L2 (acyltransferase, 2-acyl-glycerophosphoglycerol, n-C16:0) | 2-Acyl-sn-glycero-3-phosphoglycerol (n-C16:0) + Phosphatidylglycerol (dihexadecanoyl, n-C16:0) => acyl phosphatidylglycerol (n-C16:0) + Glycerophosphoglycerol | cytoplasm | - | pldB | -
Phosphatidylserine syntase (n-C16:0) | CDP-1,2-dihexadecanoylglycerol + L-Serine => CMP + H+ + phosphatidylserine (dihexadecanoyl, n-C16:0) | cytoplasm | 2.7.8.8 | pssA | -
Phosphatidylserine decarboxylase (n-C16:0) | H+ + phosphatidylserine (dihexadecanoyl, n-C16:0) => CO2 + phosphatidylethanolamine (dihexadecanoyl, n-C16:0) | cytoplasm | 4.1.1.65 | psd | -
acyl-phosphate:glycerol-3-phosphate acyltransferase (C16:1) | Glycerol 3-phosphate + Hexadecanoyl-phosphate (n-C16:1) => 1-hexadec-9-enoyl-sn-glycerol 3-phosphate + H+ + Phosphate | cytoplasm | - | plsY | -
1-hexadec-7-enoyl-sn-glycerol 3-phosphate O-acyltransferase (n-C16:1) | 1-hexadec-9-enoyl-sn-glycerol 3-phosphate + cis-hexadec-9-enoyl-[acyl-carrier protein] (n-C16:1) => acyl carrier protein + 1,2-dihexadec-9-enoyl-sn-glycerol 3-phosphate | cytoplasm | 2.3.1.51 | plsC | -
CDP-diacylglycerol synthetase (n-C16:1) | CTP + H+ + 1,2-dihexadec-9-enoyl-sn-glycerol 3-phosphate => CDP-1,2-dihexadec-9-enoylglycerol + Diphosphate | cytoplasm | 2.7.7.41 | cdsA | -
CDP-Diacylglycerol pyrophostatase (n-C16:1) | CDP-1,2-dihexadec-9-enoylglycerol + H2O => CMP + 2 H+ + 1,2-dihexadec-9-enoyl-sn-glycerol 3-phosphate | cytoplasm | 3.6.1.26 | cdh | -
Phosphatidate phosphatase (n-C16:1) | H2O + 1,2-dihexadec-9-enoyl-sn-glycerol 3-phosphate => 1,2-Diacyl-sn-glycerol (dihexadec-9-enoyl, n-C16:1) + Phosphate | cytoplasm | 3.1.3.4 | pgpB | -
diacylglycerol kinase (n-C16:1) | 1,2-Diacyl-sn-glycerol (dihexadec-9-enoyl, n-C16:1) + ATP => ADP + H+ + 1,2-dihexadec-9-enoyl-sn-glycerol 3-phosphate | cytoplasm | 2.7.1.107 | dgkA | -
Phosphatidylglycerol synthase (n-C16:1) | CDP-1,2-dihexadec-9-enoylglycerol + Glycerol 3-phosphate => CMP + H+ + Phosphatidylglycerophosphate (dihexadec-9-enoyl, n-C16:1) | cytoplasm | 2.7.8.5 | pgsA | -
phosphatidylglycerol phosphate phosphatase (n-C16:1) | H2O + Phosphatidylglycerophosphate (dihexadec-9-enoyl, n-C16:1) => Phosphatidylglycerol (dihexadec-9-enoyl, n-C16:1) + Phosphate | cytoplasm | 3.1.3.27 | pgpB or pgpA | -
cyclopropane fatty acid synthase (Phosphatidylglycerol, n-C16:0) | 2 S-Adenosyl-L-methionine + Phosphatidylglycerol (dihexadec-9-enoyl, n-C16:1) => 2 S-Adenosyl-L-homocysteine + cyclopropane phosphatidylglycerol (dihexadec-9,10-cyclo-anoyl, n-C16:0 cyclo) + 2 H+ | cytoplasm | 2.1.1.79 | cfa | -
Lysophospholipase L2 (acyltransferase, 2-acyl-glycerophosphoethanolamine, n-C16:1) | 2-Acyl-sn-glycero-3-phosphoethanolamine (n-C16:1) + Phosphatidylglycerol (dihexadec-9-enoyl, n-C16:1) => acyl phosphatidylglycerol (n-C16:1) + sn-Glycero-3-phosphoethanolamine | cytoplasm | - | pldB | -
Lysophospholipase L2 (acyltransferase, 2-acyl-glycerophosphoglycerol, n-C16:1) | 2-Acyl-sn-glycero-3-phosphoglycerol (n-C16:1) + Phosphatidylglycerol (dihexadec-9-enoyl, n-C16:1) => acyl phosphatidylglycerol (n-C16:1) + Glycerophosphoglycerol | cytoplasm | - | pldB | -
Phosphatidylserine syntase (n-C16:1) | CDP-1,2-dihexadec-9-enoylglycerol + L-Serine => CMP + H+ + phosphatidylserine (dihexadec-9-enoyl, n-C16:1) | cytoplasm | 2.7.8.8 | pssA | -
Phosphatidylserine decarboxylase (n-C16:1) | H+ + phosphatidylserine (dihexadec-9-enoyl, n-C16:1) => CO2 + phosphatidylethanolamine (dihexadec-9enoyl, n-C16:1) | cytoplasm | 4.1.1.65 | psd | -
cyclopropane fatty acid synthase (Phosphatidylethanolamine, n-C16:0) | 2 S-Adenosyl-L-methionine + phosphatidylethanolamine (dihexadec-9enoyl, n-C16:1) => 2 S-Adenosyl-L-homocysteine + cyclopropane phosphatidylethanolamine (dihexadec-9,10-cyclo-anoyl, n-C16:0 cyclo) + 2 H+ | cytoplasm | 2.1.1.79 | cfa | -
acyl-phosphate:glycerol-3-phosphate acyltransferase (C18:0) | Glycerol 3-phosphate + Octadecanoyl-phosphate (n-C18:0) => 1-octadecanoyl-sn-glycerol 3-phosphate + H+ + Phosphate | cytoplasm | - | plsY | -
1-octadecanoyl-sn-glycerol 3-phosphate O-acyltransferase (n-C18:0) | 1-octadecanoyl-sn-glycerol 3-phosphate + Octadecanoyl-ACP (n-C18:0ACP) => acyl carrier protein + 1,2-dioctadecanoyl-sn-glycerol 3-phosphate | cytoplasm | 2.3.1.51 | plsC | -
CDP-diacylglycerol synthetase (n-C18:0) | CTP + H+ + 1,2-dioctadecanoyl-sn-glycerol 3-phosphate => CDP-1,2-dioctadecanoylglycerol + Diphosphate | cytoplasm | 2.7.7.41 | cdsA | -
CDP-Diacylglycerol pyrophostatase (n-C18:0) | CDP-1,2-dioctadecanoylglycerol + H2O => CMP + 2 H+ + 1,2-dioctadecanoyl-sn-glycerol 3-phosphate | cytoplasm | 3.6.1.26 | cdh | -
Phosphatidate phosphatase (n-C18:0) | H2O + 1,2-dioctadecanoyl-sn-glycerol 3-phosphate => 1,2-Diacyl-sn-glycerol (dioctadecanoyl, n-C18:0) + Phosphate | cytoplasm | 3.1.3.4 | pgpB | -
diacylglycerol kinase (n-C18:0) | 1,2-Diacyl-sn-glycerol (dioctadecanoyl, n-C18:0) + ATP => ADP + H+ + 1,2-dioctadecanoyl-sn-glycerol 3-phosphate | cytoplasm | 2.7.1.107 | dgkA | -
Phosphatidylglycerol synthase (n-C18:0) | CDP-1,2-dioctadecanoylglycerol + Glycerol 3-phosphate => CMP + H+ + Phosphatidylglycerophosphate (dioctadecanoyl, n-C18:0) | cytoplasm | 2.7.8.5 | pgsA | -
phosphatidylglycerol phosphate phosphatase (n-C18:0) | H2O + Phosphatidylglycerophosphate (dioctadecanoyl, n-C18:0) => Phosphatidylglycerol (dioctadecanoyl, n-C18:0) + Phosphate | cytoplasm | 3.1.3.27 | pgpA or pgpB | -
Lysophospholipase L2 (acyltransferase, 2-acyl-glycerophosphoethanolamine, n-C18:0) | 2-Acyl-sn-glycero-3-phosphoethanolamine (n-C18:0) + Phosphatidylglycerol (dioctadecanoyl, n-C18:0) => acyl phosphatidylglycerol (n-C18:0) + sn-Glycero-3-phosphoethanolamine | cytoplasm | - | pldB | -
Lysophospholipase L2 (acyltransferase, 2-acyl-glycerophosphoglycerol, n-C18:0) | 2-Acyl-sn-glycero-3-phosphoglycerol (n-C18:0) + Phosphatidylglycerol (dioctadecanoyl, n-C18:0) => acyl phosphatidylglycerol (n-C18:0) + Glycerophosphoglycerol | cytoplasm | - | pldB | -
Phosphatidylserine syntase (n-C18:0) | CDP-1,2-dioctadecanoylglycerol + L-Serine => CMP + H+ + phosphatidylserine (dioctadecanoyl, n-C18:0) | cytoplasm | 2.7.8.8 | pssA | -
Phosphatidylserine decarboxylase (n-C18:0) | H+ + phosphatidylserine (dioctadecanoyl, n-C18:0) => CO2 + phosphatidylethanolamine (dioctadecanoyl, n-C18:0) | cytoplasm | 4.1.1.65 | psd | -
acyl-phosphate:glycerol-3-phosphate acyltransferase (C18:1) | Glycerol 3-phosphate + Octadecanoyl-phosphate (n-C18:1) => 1-octadec-11-enoyl-sn-glycerol 3-phosphate + H+ + Phosphate | cytoplasm | - | plsY | -
1-octadec-7-enoyl-sn-glycerol 3-phosphate O-acyltransferase (n-C18:1) | 1-octadec-11-enoyl-sn-glycerol 3-phosphate + cis-octadec-11-enoyl-[acyl-carrier protein] (n-C18:1) => acyl carrier protein + 1,2-dioctadec-11-enoyl-sn-glycerol 3-phosphate | cytoplasm | 2.3.1.51 | plsC | -
CDP-diacylglycerol synthetase (n-C18:1) | CTP + H+ + 1,2-dioctadec-11-enoyl-sn-glycerol 3-phosphate => CDP-1,2-dioctadec-11-enoylglycerol + Diphosphate | cytoplasm | 2.7.7.41 | cdsA | -
CDP-Diacylglycerol pyrophostatase (n-C18:1) | CDP-1,2-dioctadec-11-enoylglycerol + H2O => CMP + 2 H+ + 1,2-dioctadec-11-enoyl-sn-glycerol 3-phosphate | cytoplasm | 3.6.1.26 | cdh | -
Phosphatidate phosphatase (n-C18:1) | H2O + 1,2-dioctadec-11-enoyl-sn-glycerol 3-phosphate => 1,2-Diacyl-sn-glycerol (dioctadec-11-enoyl, n-C18:1) + Phosphate | cytoplasm | 3.1.3.4 | pgpB | -
diacylglycerol kinase (n-C18:1) | 1,2-Diacyl-sn-glycerol (dioctadec-11-enoyl, n-C18:1) + ATP => ADP + H+ + 1,2-dioctadec-11-enoyl-sn-glycerol 3-phosphate | cytoplasm | 2.7.1.107 | dgkA | -
Phosphatidylglycerol synthase (n-C18:1) | CDP-1,2-dioctadec-11-enoylglycerol + Glycerol 3-phosphate => CMP + H+ + Phosphatidylglycerophosphate (dioctadec-11-enoyl, n-C18:1) | cytoplasm | 2.7.8.5 | pgsA | -
phosphatidylglycerol phosphate phosphatase (n-C18:1) | H2O + Phosphatidylglycerophosphate (dioctadec-11-enoyl, n-C18:1) => Phosphatidylglycerol (dioctadec-11-enoyl, n-C18:1) + Phosphate | cytoplasm | 3.1.3.27 | pgpB or pgpA | -
cyclopropane fatty acid synthase (Phosphatidylglycerol, n-C18:0) | 2 S-Adenosyl-L-methionine + Phosphatidylglycerol (dioctadec-11-enoyl, n-C18:1) => 2 S-Adenosyl-L-homocysteine + cyclopropane phosphatidylglycerol (dioctadec-11,12-cyclo-anoyl, n-C18:0 cyclo) + 2 H+ | cytoplasm | 2.1.1.79 | cfa | -
Lysophospholipase L2 (acyltransferase, 2-acyl-glycerophosphoethanolamine, n-C18:1) | 2-Acyl-sn-glycero-3-phosphoethanolamine (n-C18:1) + Phosphatidylglycerol (dioctadec-11-enoyl, n-C18:1) => acyl phosphatidylglycerol (n-C18:1) + sn-Glycero-3-phosphoethanolamine | cytoplasm | - | pldB | -
Lysophospholipase L2 (acyltransferase, 2-acyl-glycerophosphoglycerol, n-C18:1) | 2-Acyl-sn-glycero-3-phosphoglycerol (n-C18:1) + Phosphatidylglycerol (dioctadec-11-enoyl, n-C18:1) => acyl phosphatidylglycerol (n-C18:1) + Glycerophosphoglycerol | cytoplasm | - | pldB | -
Phosphatidylserine syntase (n-C18:1) | CDP-1,2-dioctadec-11-enoylglycerol + L-Serine => CMP + H+ + phosphatidylserine (dioctadec-11-enoyl, n-C18:1) | cytoplasm | 2.7.8.8 | pssA | -
Phosphatidylserine decarboxylase (n-C18:1) | H+ + phosphatidylserine (dioctadec-11-enoyl, n-C18:1) => CO2 + phosphatidylethanolamine (dioctadec-11-enoyl, n-C18:1) | cytoplasm | 4.1.1.65 | psd | -
cyclopropane fatty acid synthase (Phosphatidylethanolamine, n-C18:0) | 2 S-Adenosyl-L-methionine + phosphatidylethanolamine (dioctadec-11-enoyl, n-C18:1) => 2 S-Adenosyl-L-homocysteine + cyclopropane phosphatidylethanolamine (dioctadec-11,12-cyclo-anoyl, n-C18:0 cyclo) + 2 H+ | cytoplasm | 2.1.1.79 | cfa | -
glycerol-3-phosphate acyltransferase (C12:0) | Dodecanoyl-ACP (n-C12:0ACP) + Glycerol 3-phosphate => 1-dodecanoyl-sn-glycerol 3-phosphate + acyl carrier protein | cytoplasm | 2.3.1.15 | acpP and plsB | -
glycerol-3-phosphate acyltransferase (C14:0) | Glycerol 3-phosphate + Myristoyl-ACP (n-C14:0ACP) => 1-tetradecanoyl-sn-glycerol 3-phosphate + acyl carrier protein | cytoplasm | 2.3.1.15 | acpP and plsB | -
glycerol-3-phosphate acyltransferase (C14:1) | Glycerol 3-phosphate + cis-tetradec-7-enoyl-[acyl-carrier protein] (n-C14:1) => 1-tetradec-7-enoyl-sn-glycerol 3-phosphate + acyl carrier protein | cytoplasm | 2.3.1.15 | acpP and plsB | -
glycerol-3-phosphate acyltransferase (C16:0) | Glycerol 3-phosphate + Palmitoyl-ACP (n-C16:0ACP) => 1-hexadecanoyl-sn-glycerol 3-phosphate + acyl carrier protein | cytoplasm | 2.3.1.15 | acpP and plsB | -
glycerol-3-phosphate acyltransferase (C16:1) | Glycerol 3-phosphate + cis-hexadec-9-enoyl-[acyl-carrier protein] (n-C16:1) => 1-hexadec-9-enoyl-sn-glycerol 3-phosphate + acyl carrier protein | cytoplasm | 2.3.1.15 | acpP and plsB | -
glycerol-3-phosphate acyltransferase (C18:0) | Glycerol 3-phosphate + Octadecanoyl-ACP (n-C18:0ACP) => 1-octadecanoyl-sn-glycerol 3-phosphate + acyl carrier protein | cytoplasm | 2.3.1.15 | acpP and plsB | -
glycerol-3-phosphate acyltransferase (C18:1) | Glycerol 3-phosphate + cis-octadec-11-enoyl-[acyl-carrier protein] (n-C18:1) => 1-octadec-11-enoyl-sn-glycerol 3-phosphate + acyl carrier protein | cytoplasm | 2.3.1.15 | acpP and plsB | -
Phosphatidylserine syntase (n-C14:0) | CDP-1,2-ditetradecanoylglycerol + L-Serine => CMP + H+ + phosphatidylserine (ditetradecanoyl, n-C14:0) | cytoplasm | 2.7.8.8 | pssA | -
Phosphatidylserine decarboxylase (n-C14:0) | H+ + phosphatidylserine (ditetradecanoyl, n-C14:0) => CO2 + phosphatidylethanolamine (ditetradecanoyl, n-C14:0) | cytoplasm | 4.1.1.65 | psd | -
Lysophospholipase L2 (acyltransferase, 2-acyl-glycerophosphoglycerol, n-C12:0) | 2-Acyl-sn-glycero-3-phosphoglycerol (n-C12:0) + Phosphatidylglycerol (didodecanoyl, n-C12:0) => acyl phosphatidylglycerol (n-C12:0) + Glycerophosphoglycerol | cytoplasm | - | pldB | -
Phosphatidylserine syntase (n-C12:0) | CDP-1,2-didodecanoylglycerol + L-Serine => CMP + H+ + phosphatidylserine (didodecanoyl, n-C12:0) | cytoplasm | 2.7.8.8 | pssA | -
Phosphatidylserine decarboxylase (n-C12:0) | H+ + phosphatidylserine (didodecanoyl, n-C12:0) => CO2 + phosphatidylethanolamine (didodecanoyl, n-C12:0) | cytoplasm | 4.1.1.65 | psd | -
acylphosphatase (C12:0) | Dodecanoly-phosphate (n-C12:0) + H2O => Dodecanoate (n-C12:0) + 2 H+ + Phosphate | cytoplasm | 3.6.1.7 | yccX | -
2-acyl-glycerophospho-ethanolamine acyltransferase (n-C12:0) | 2-Acyl-sn-glycero-3-phosphoethanolamine (n-C12:0) + ATP + Dodecanoate (n-C12:0) => AMP + phosphatidylethanolamine (didodecanoyl, n-C12:0) + Diphosphate | cytoplasm | 2.3.1.40 | aas | -
2-acyl-glycerophospho-glycerol acyltransferase (n-C12:0) | 2-Acyl-sn-glycero-3-phosphoglycerol (n-C12:0) + ATP + Dodecanoate (n-C12:0) => AMP + Phosphatidylglycerol (didodecanoyl, n-C12:0) + Diphosphate | cytoplasm | 2.3.1.40 | aas | -
acyl-(acyl carrier protein):phosphate acyltransferase (C14:0) | H+ + Myristoyl-ACP (n-C14:0ACP) + Phosphate => acyl carrier protein + Tetradecanoyl-phosphate (n-C14:0) | cytoplasm | - | acpP and plsX | -
acylphosphatase (C14:0) | H2O + Tetradecanoyl-phosphate (n-C14:0) => 2 H+ + Phosphate + tetradecanoate (n-C14:0) | cytoplasm | 3.6.1.7 | yccX | -
2-acyl-glycerophospho-ethanolamine acyltransferase (n-C14:0) | 2-Acyl-sn-glycero-3-phosphoethanolamine (n-C14:0) + ATP + tetradecanoate (n-C14:0) => AMP + phosphatidylethanolamine (ditetradecanoyl, n-C14:0) + Diphosphate | cytoplasm | 2.3.1.40 | aas | -
2-acyl-glycerophospho-glycerol acyltransferase (n-C14:0) | 2-Acyl-sn-glycero-3-phosphoglycerol (n-C14:0) + ATP + tetradecanoate (n-C14:0) => AMP + Phosphatidylglycerol (ditetradecanoyl, n-C14:0) + Diphosphate | cytoplasm | 2.3.1.40 | aas | -
acyl-(acyl carrier protein):phosphate acyltransferase (C14:1) | H+ + Phosphate + cis-tetradec-7-enoyl-[acyl-carrier protein] (n-C14:1) => acyl carrier protein + Tetradecanoyl-phosphate (n-C14:1) | cytoplasm | - | acpP and plsX | -
acylphosphatase (C14:1) | H2O + Tetradecanoyl-phosphate (n-C14:1) => 2 H+ + Phosphate + tetradecenoate (n-C14:1) | cytoplasm | 3.6.1.7 | yccX | -
2-acyl-glycerophospho-ethanolamine acyltransferase (n-C14:1) | 2-Acyl-sn-glycero-3-phosphoethanolamine (n-C14:1) + ATP + tetradecenoate (n-C14:1) => AMP + phosphatidylethanolamine (ditetradec-7-enoyl, n-C14:1) + Diphosphate | cytoplasm | 2.3.1.40 | aas | -
2-acyl-glycerophospho-glycerol acyltransferase (n-C14:1) | 2-Acyl-sn-glycero-3-phosphoglycerol (n-C14:1) + ATP + tetradecenoate (n-C14:1) => AMP + Phosphatidylglycerol (ditetradec-7-enoyl, n-C14:1) + Diphosphate | cytoplasm | 2.3.1.40 | aas | -
acyl-(acyl carrier protein):phosphate acyltransferase (C16:0) | H+ + Palmitoyl-ACP (n-C16:0ACP) + Phosphate => acyl carrier protein + Hexadecanoyl-phosphate (n-C16:0) | cytoplasm | - | acpP and plsX | -
acylphosphatase (C16:0) | H2O + Hexadecanoyl-phosphate (n-C16:0) => 2 H+ + Hexadecanoate (n-C16:0) + Phosphate | cytoplasm | 3.6.1.7 | yccX | -
2-acyl-glycerophospho-ethanolamine acyltransferase (n-C16:0) | 2-Acyl-sn-glycero-3-phosphoethanolamine (n-C16:0) + ATP + Hexadecanoate (n-C16:0) => AMP + phosphatidylethanolamine (dihexadecanoyl, n-C16:0) + Diphosphate | cytoplasm | 2.3.1.40 | aas | -
2-acyl-glycerophospho-glycerol acyltransferase (n-C16:0) | 2-Acyl-sn-glycero-3-phosphoglycerol (n-C16:0) + ATP + Hexadecanoate (n-C16:0) => AMP + Phosphatidylglycerol (dihexadecanoyl, n-C16:0) + Diphosphate | cytoplasm | 2.3.1.40 | aas | -
acyl-(acyl carrier protein):phosphate acyltransferase (C16:1) | H+ + cis-hexadec-9-enoyl-[acyl-carrier protein] (n-C16:1) + Phosphate => acyl carrier protein + Hexadecanoyl-phosphate (n-C16:1) | cytoplasm | - | acpP and plsX | -
acylphosphatase (C16:1) | H2O + Hexadecanoyl-phosphate (n-C16:1) => 2 H+ + Hexadecenoate (n-C16:1) + Phosphate | cytoplasm | 3.6.1.7 | yccX | -
2-acyl-glycerophospho-ethanolamine acyltransferase (n-C16:1) | 2-Acyl-sn-glycero-3-phosphoethanolamine (n-C16:1) + ATP + Hexadecenoate (n-C16:1) => AMP + phosphatidylethanolamine (dihexadec-9enoyl, n-C16:1) + Diphosphate | cytoplasm | 2.3.1.40 | aas | -
2-acyl-glycerophospho-glycerol acyltransferase (n-C16:1) | 2-Acyl-sn-glycero-3-phosphoglycerol (n-C16:1) + ATP + Hexadecenoate (n-C16:1) => AMP + Phosphatidylglycerol (dihexadec-9-enoyl, n-C16:1) + Diphosphate | cytoplasm | 2.3.1.40 | aas | -
acyl-(acyl carrier protein):phosphate acyltransferase (C18:0) | H+ + Octadecanoyl-ACP (n-C18:0ACP) + Phosphate => acyl carrier protein + Octadecanoyl-phosphate (n-C18:0) | cytoplasm | - | acpP and plsX | -
acylphosphatase (C18:0) | H2O + Octadecanoyl-phosphate (n-C18:0) => 2 H+ + octadecanoate (n-C18:0) + Phosphate | cytoplasm | 3.6.1.7 | yccX | -
2-acyl-glycerophospho-ethanolamine acyltransferase (n-C18:0) | 2-Acyl-sn-glycero-3-phosphoethanolamine (n-C18:0) + ATP + octadecanoate (n-C18:0) => AMP + phosphatidylethanolamine (dioctadecanoyl, n-C18:0) + Diphosphate | cytoplasm | 2.3.1.40 | aas | -
2-acyl-glycerophospho-glycerol acyltransferase (n-C18:0) | 2-Acyl-sn-glycero-3-phosphoglycerol (n-C18:0) + ATP + octadecanoate (n-C18:0) => AMP + Phosphatidylglycerol (dioctadecanoyl, n-C18:0) + Diphosphate | cytoplasm | 2.3.1.40 | aas | -
acyl-(acyl carrier protein):phosphate acyltransferase (C18:1) | H+ + cis-octadec-11-enoyl-[acyl-carrier protein] (n-C18:1) + Phosphate => acyl carrier protein + Octadecanoyl-phosphate (n-C18:1) | cytoplasm | - | acpP and plsX | -
acylphosphatase (C18:1) | H2O + Octadecanoyl-phosphate (n-C18:1) => 2 H+ + octadecenoate (n-C18:1) + Phosphate | cytoplasm | 3.6.1.7 | yccX | -
2-acyl-glycerophospho-ethanolamine acyltransferase (n-C18:1) | 2-Acyl-sn-glycero-3-phosphoethanolamine (n-C18:1) + ATP + octadecenoate (n-C18:1) => AMP + phosphatidylethanolamine (dioctadec-11-enoyl, n-C18:1) + Diphosphate | cytoplasm | 2.3.1.40 | aas | -

Subsystem: Glycerophospholipid Metabolism